Transport, periplasmatic in Escherichia coli PA42 (part 6 of 6)
Subsystem of AGORA2 Escherichia coli PA42, a genome-scale metabolic model of Escherichia coli PA42, version 2.01. It holds 1129 reactions.

953. Glucuronate transport in via proton symport SCH 57871 Glucuronide, periplasmatic (SCH_57871_GLCt2pp)
   H+ [periplasm] + SCH 57871 Glucuronide [periplasm] → H+ [cytosol] + SCH 57871 Glucuronide [cytosol]

954. beta-glucuronidase reaction product export SCH 57871, periplasmatic (SCH_57871tepp)
   SCH 57871 [cytosol] → SCH 57871 [periplasm]

955. SCH 57871 diffusion extracellular to periplasm (SCH_57871tex)
   SCH 57871 [extracellular space] ⇌ SCH 57871 [periplasm]

956. selenite diffusion extracellular to periplasm (SELNItex)
   selenite [extracellular space] ⇌ selenite [periplasm]

957. selenate diffusion extracellular to periplasm (SELtex)
   selenate [extracellular space] ⇌ selenate [periplasm]

958. D-serine diffusion extracellular to periplasm (SER_Dtex)
   D-serine [extracellular space] ⇌ D-serine [periplasm]

959. d_Serine transport via proton symport, periplasmatic (DSERt2rpp)
   H+ [periplasm] + D-serine [periplasm] ⇌ H+ [cytosol] + D-serine [cytosol]

960. L-serine diffusion extracellular to periplasm (SER_Ltex)
   L-serine [extracellular space] ⇌ L-serine [periplasm]

961. Major Facilitator (Mfs) Tcdb:2.A.18.8.1, periplasmatic (r2471pp)
   H+ [periplasm] + L-serine [periplasm] → H+ [cytosol] + L-serine [cytosol]

962. Major Facilitator (Mfs) Tcdb:2.A.1.44.1, periplasmatic (r2526pp)
   L-serine [periplasm] ⇌ L-serine [cytosol]

963. Nw 1689 Acyl Glucuronide diffusion extracellular to periplasm (SFND_1689_GLCtex)
   Nw 1689 Acyl Glucuronide [extracellular space] ⇌ Nw 1689 Acyl Glucuronide [periplasm]

964. Glucuronate transport in via proton symport Nw 1689 Acyl Glucuronide, periplasmatic (SFND_1689_GLCt2pp)
   H+ [periplasm] + Nw 1689 Acyl Glucuronide [periplasm] → H+ [cytosol] + Nw 1689 Acyl Glucuronide [cytosol]

965. beta-glucuronidase reaction product export Nw 1689 (N-Dealkylated Safinamide), periplasmatic (SFND_1689tepp)
   Nw 1689 (N-Dealkylated Safinamide) [cytosol] → Nw 1689 (N-Dealkylated Safinamide) [periplasm]

966. Nw 1689 (N-Dealkylated Safinamide) diffusion extracellular to periplasm (SFND_1689tex)
   Nw 1689 (N-Dealkylated Safinamide) [extracellular space] ⇌ Nw 1689 (N-Dealkylated Safinamide) [periplasm]

967. Sulfathiazole Glucuronide diffusion extracellular to periplasm (SFTZ_GLCtex)
   Sulfathiazole Glucuronide [extracellular space] ⇌ Sulfathiazole Glucuronide [periplasm]

968. Glucuronate transport in via proton symport Sulfathiazole Glucuronide, periplasmatic (SFTZ_GLCt2pp)
   H+ [periplasm] + Sulfathiazole Glucuronide [periplasm] → H+ [cytosol] + Sulfathiazole Glucuronide [cytosol]

969. beta-glucuronidase reaction product export Sulfathiazole, periplasmatic (SFTZtepp)
   Sulfathiazole [cytosol] → Sulfathiazole [periplasm]

970. Sulfathiazole diffusion extracellular to periplasm (SFTZtex)
   Sulfathiazole [extracellular space] ⇌ Sulfathiazole [periplasm]

971. Siroheme diffusion extracellular to periplasm (SHEMEtex)
   Siroheme [extracellular space] ⇌ Siroheme [periplasm]

972. Siroheme transport via ABC system, periplasmatic (SHEMEabcpp)
   ATP [cytosol] + H2O [cytosol] + Siroheme [periplasm] → ADP [cytosol] + H+ [cytosol] + phosphate [cytosol] + Siroheme [cytosol]

973. simvastatin-acyl-glucuronide diffusion extracellular to periplasm (SIMVGLUCtex)
   simvastatin-acyl-glucuronide [extracellular space] ⇌ simvastatin-acyl-glucuronide [periplasm]

974. Glucuronate transport in via proton symport simvastatin-acyl-glucuronide, periplasmatic (SIMVGLUCt2pp)
   H+ [periplasm] + simvastatin-acyl-glucuronide [periplasm] → H+ [cytosol] + simvastatin-acyl-glucuronide [cytosol]

975. 2-Sulfamoylacetylphenol Glucuronide diffusion extracellular to periplasm (SMAP_GLCtex)
   2-Sulfamoylacetylphenol Glucuronide [extracellular space] ⇌ 2-Sulfamoylacetylphenol Glucuronide [periplasm]

976. Glucuronate transport in via proton symport 2-Sulfamoylacetylphenol Glucuronide, periplasmatic (SMAP_GLCt2pp)
   H+ [periplasm] + 2-Sulfamoylacetylphenol Glucuronide [periplasm] → H+ [cytosol] + 2-Sulfamoylacetylphenol Glucuronide [cytosol]

977. beta-glucuronidase reaction product export 2-Sulfamoylacetylphenol, periplasmatic (SMAPtepp)
   2-Sulfamoylacetylphenol [cytosol] → 2-Sulfamoylacetylphenol [periplasm]

978. 2-Sulfamoylacetylphenol diffusion extracellular to periplasm (SMAPtex)
   2-Sulfamoylacetylphenol [extracellular space] ⇌ 2-Sulfamoylacetylphenol [periplasm]

979. beta-glucuronidase reaction product export simvastatin dihydroxy acid form, periplasmatic (SMVACIDtepp)
   simvastatin dihydroxy acid form [cytosol] → simvastatin dihydroxy acid form [periplasm]

980. simvastatin dihydroxy acid form diffusion extracellular to periplasm (SMVACIDtex)
   simvastatin dihydroxy acid form [extracellular space] ⇌ simvastatin dihydroxy acid form [periplasm]

981. SN38 glucuronide diffusion extracellular to periplasm (SN38Gtex)
   SN38 glucuronide [extracellular space] ⇌ SN38 glucuronide [periplasm]

982. Glucuronate transport in via proton symport SN38 glucuronide, periplasmatic (SN38Gt2pp)
   H+ [periplasm] + SN38 glucuronide [periplasm] → H+ [cytosol] + SN38 glucuronide [cytosol]

983. beta-glucuronidase reaction product export SN-38 (active metabolite of irinotecan), periplasmatic (SN38tepp)
   SN-38 [cytosol] → SN-38 [periplasm]

984. SN-38 diffusion extracellular to periplasm (SN38tex)
   SN-38 [extracellular space] ⇌ SN-38 [periplasm]

985. sulfate diffusion extracellular to periplasm (SO4tex)
   sulfate [extracellular space] ⇌ sulfate [periplasm]

986. sulfate transport in via proton symport, periplasmatic (SO4t2pp)
   H+ [periplasm] + sulfate [periplasm] ⇌ H+ [cytosol] + sulfate [cytosol]

987. sulfate transport via ABC system, periplasmatic (SULabcpp), EC 3.6.3.25
   ATP [cytosol] + H2O [cytosol] + sulfate [periplasm] → ADP [cytosol] + H+ [cytosol] + phosphate [cytosol] + sulfate [cytosol]

988. Spermidine diffusion extracellular to periplasm (SPMDtex)
   Spermidine [extracellular space] ⇌ Spermidine [periplasm]

989. spermidine transport via ABC system, periplasmatic (SPMDabcpp), EC 3.6.3.31
   ATP [cytosol] + H2O [cytosol] + Spermidine [periplasm] → ADP [cytosol] + H+ [cytosol] + phosphate [cytosol] + Spermidine [cytosol]

990. Sulfinpyrazone Glucuronide diffusion extracellular to periplasm (SPZ_GLCtex)
   Sulfinpyrazone Glucuronide [extracellular space] ⇌ Sulfinpyrazone Glucuronide [periplasm]

991. Glucuronate transport in via proton symport Sulfinpyrazone Glucuronide, periplasmatic (SPZ_GLCt2pp)
   H+ [periplasm] + Sulfinpyrazone Glucuronide [periplasm] → H+ [cytosol] + Sulfinpyrazone Glucuronide [cytosol]

992. Sulfinpyrazone Sulfone Glucuronide diffusion extracellular to periplasm (SPZ_SFN_GLCtex)
   Sulfinpyrazone Sulfone Glucuronide [extracellular space] ⇌ Sulfinpyrazone Sulfone Glucuronide [periplasm]

993. Glucuronate transport in via proton symport Sulfinpyrazone Sulfone Glucuronide, periplasmatic (SPZ_SFN_GLCt2pp)
   H+ [periplasm] + Sulfinpyrazone Sulfone Glucuronide [periplasm] → H+ [cytosol] + Sulfinpyrazone Sulfone Glucuronide [cytosol]

994. beta-glucuronidase reaction product export Sulfinpyrazone Sulfone, periplasmatic (SPZ_SFNtepp)
   Sulfinpyrazone Sulfone [cytosol] → Sulfinpyrazone Sulfone [periplasm]

995. Sulfinpyrazone Sulfone diffusion extracellular to periplasm (SPZ_SFNtex)
   Sulfinpyrazone Sulfone [extracellular space] ⇌ Sulfinpyrazone Sulfone [periplasm]

996. beta-glucuronidase reaction product export Sulfinpyrazone, periplasmatic (SPZtepp)
   Sulfinpyrazone [cytosol] → Sulfinpyrazone [periplasm]

997. Sulfinpyrazone diffusion extracellular to periplasm (SPZtex)
   Sulfinpyrazone [extracellular space] ⇌ Sulfinpyrazone [periplasm]

998. Sitagliptin M3 (Ether Glucuronide Conjugate Of A Hydroxylated Derivative) diffusion extracellular to periplasm (STG_M3tex)
   Sitagliptin M3 (Ether Glucuronide Conjugate Of A Hydroxylated Derivative) [extracellular space] ⇌ Sitagliptin M3 (Ether Glucuronide Conjugate Of A Hydroxylated Derivative) [periplasm]

999. Glucuronate transport in via proton symport Sitagliptin M3 (Ether Glucuronide Conjugate Of A Hydroxylated Derivative), periplasm... <Preview truncated at 128 characters> (STG_M3t2pp)
   H+ [periplasm] + Sitagliptin M3 (Ether Glucuronide Conjugate Of A Hydroxylated Derivative) [periplasm] → H+ [cytosol] + Sitagliptin M3 (Ether Glucuronide Conjugate Of A Hydroxylated Derivative) [cytosol]

1000. Sitagliptin M4 (N-Carbomyl Glucuronide Conjugate) diffusion extracellular to periplasm (STG_M4tex)
   Sitagliptin M4 (N-Carbomyl Glucuronide Conjugate) [extracellular space] ⇌ Sitagliptin M4 (N-Carbomyl Glucuronide Conjugate) [periplasm]

1001. Glucuronate transport in via proton symport Sitagliptin M4 (N-Carbomyl Glucuronide Conjugate), periplasmatic (STG_M4t2pp)
   H+ [periplasm] + Sitagliptin M4 (N-Carbomyl Glucuronide Conjugate) [periplasm] → H+ [cytosol] + Sitagliptin M4 (N-Carbomyl Glucuronide Conjugate) [cytosol]

1002. beta-glucuronidase reaction product export Sitagliptin, periplasmatic (STGtepp)
   Sitagliptin [cytosol] → Sitagliptin [periplasm]

1003. Sitagliptin diffusion extracellular to periplasm (STGtex)
   Sitagliptin [extracellular space] ⇌ Sitagliptin [periplasm]

1004. Sucrose diffusion extracellular to periplasm (SUCRtex)
   Sucrose [extracellular space] ⇌ Sucrose [periplasm]

1005. sucrose transport via PEP:Pyr PTS, periplasmatic (SUCptspp)
   Phosphoenolpyruvate [cytosol] + Sucrose [periplasm] → Pyruvate [cytosol] + Sucrose 6-phosphate [cytosol]

1006. sulfoacetate diffusion extracellular to periplasm (SULFACtex)
   sulfoacetate [extracellular space] ⇌ sulfoacetate [periplasm]

1007. sulfoacetate transport via ABC system, periplasmatic (SULFACabcpp)
   ATP [cytosol] + H2O [cytosol] + sulfoacetate [periplasm] → ADP [cytosol] + H+ [cytosol] + phosphate [cytosol] + sulfoacetate [cytosol]

1008. S-4-Hydroxywarfarin Glucuronate diffusion extracellular to periplasm (S_4OH_WARF_GLCtex)
   S-4-Hydroxywarfarin Glucuronate [extracellular space] ⇌ S-4-Hydroxywarfarin Glucuronate [periplasm]

1009. Glucuronate transport in via proton symport S-4-Hydroxywarfarin Glucuronate, periplasmatic (S_4OH_WARF_GLCt2pp)
   S-4-Hydroxywarfarin Glucuronate [periplasm] + H+ [periplasm] → S-4-Hydroxywarfarin Glucuronate [cytosol] + H+ [cytosol]

1010. beta-glucuronidase reaction product export S-4-Hydroxywarfarin, periplasmatic (S_4OH_WARFtepp)
   S-4-Hydroxywarfarin [cytosol] → S-4-Hydroxywarfarin [periplasm]

1011. S-4-Hydroxywarfarin diffusion extracellular to periplasm (S_4OH_WARFtex)
   S-4-Hydroxywarfarin [extracellular space] ⇌ S-4-Hydroxywarfarin [periplasm]

1012. S-6-Hydroxywarfarin Glucuronate diffusion extracellular to periplasm (S_6OH_WARF_GLCtex)
   S-6-Hydroxywarfarin Glucuronate [extracellular space] ⇌ S-6-Hydroxywarfarin Glucuronate [periplasm]

1013. Glucuronate transport in via proton symport S-6-Hydroxywarfarin Glucuronate, periplasmatic (S_6OH_WARF_GLCt2pp)
   S-6-Hydroxywarfarin Glucuronate [periplasm] + H+ [periplasm] → S-6-Hydroxywarfarin Glucuronate [cytosol] + H+ [cytosol]

1014. beta-glucuronidase reaction product export S-6-Hydroxywarfarin, periplasmatic (S_6OH_WARFtepp)
   S-6-Hydroxywarfarin [cytosol] → S-6-Hydroxywarfarin [periplasm]

1015. S-6-Hydroxywarfarin diffusion extracellular to periplasm (S_6OH_WARFtex)
   S-6-Hydroxywarfarin [extracellular space] ⇌ S-6-Hydroxywarfarin [periplasm]

1016. D-Tagaturonate diffusion extracellular to periplasm (TAGURtex)
   D-Tagaturonate [extracellular space] ⇌ D-Tagaturonate [periplasm]

1017. D-Tagaturonate transport via ABC system, periplasmatic (TAGURabcpp)
   ATP [cytosol] + H2O [cytosol] + D-Tagaturonate [periplasm] → ADP [cytosol] + H+ [cytosol] + phosphate [cytosol] + D-Tagaturonate [cytosol]

1018. N-(2-Methyl-3-Chlorophenyl)-Anthranilic Acid diffusion extracellular to periplasm (TATtex)
   N-(2-Methyl-3-Chlorophenyl)-Anthranilic Acid [extracellular space] ⇌ N-(2-Methyl-3-Chlorophenyl)-Anthranilic Acid [periplasm]

1019. Glucuronate transport in via proton symport N-(2-Methyl-3-Chlorophenyl)-Anthranilic Acid, periplasmatic (TATt2pp)
   H+ [periplasm] + N-(2-Methyl-3-Chlorophenyl)-Anthranilic Acid [periplasm] → H+ [cytosol] + N-(2-Methyl-3-Chlorophenyl)-Anthranilic Acid [cytosol]

1020. Taurine diffusion extracellular to periplasm (TAURtex)
   Taurine [extracellular space] ⇌ Taurine [periplasm]

1021. taurine transport via ABC system, periplasmatic (TAURabcpp), EC 3.6.3.36
   ATP [cytosol] + H2O [cytosol] + Taurine [periplasm] → ADP [cytosol] + H+ [cytosol] + phosphate [cytosol] + Taurine [cytosol]

1022. Troglitazone Glucuronide diffusion extracellular to periplasm (TGZ_GLCtex)
   Troglitazone Glucuronide [extracellular space] ⇌ Troglitazone Glucuronide [periplasm]

1023. Glucuronate transport in via proton symport Troglitazone Glucuronide, periplasmatic (TGZ_GLCt2pp)
   H+ [periplasm] + Troglitazone Glucuronide [periplasm] → H+ [cytosol] + Troglitazone Glucuronide [cytosol]

1024. beta-glucuronidase reaction product export Troglitazone, periplasmatic (TGZtepp)
   Troglitazone [cytosol] → Troglitazone [periplasm]

1025. Troglitazone diffusion extracellular to periplasm (TGZtex)
   Troglitazone [extracellular space] ⇌ Troglitazone [periplasm]

1026. Tetrahydrofolate secretion, periplasmatic (THFtepp)
   5,6,7,8-Tetrahydrofolate [cytosol] → 5,6,7,8-Tetrahydrofolate [periplasm]

1027. 5,6,7,8-Tetrahydrofolate diffusion extracellular to periplasm (THFtex)
   5,6,7,8-Tetrahydrofolate [extracellular space] ⇌ 5,6,7,8-Tetrahydrofolate [periplasm]

1028. Thiamin diffusion extracellular to periplasm (THMtex)
   Thiamin [extracellular space] ⇌ Thiamin [periplasm]

1029. thiamine transport via ABC system, periplasmatic (THMabcpp)
   ATP [cytosol] + H2O [cytosol] + Thiamin [periplasm] → ADP [cytosol] + H+ [cytosol] + phosphate [cytosol] + Thiamin [cytosol]

1030. Thiamine export via diffusion, periplasmatic (THMtepp)
   Thiamin [cytosol] → Thiamin [periplasm]

1031. L-threonine diffusion extracellular to periplasm (THR_Ltex)
   L-threonine [extracellular space] ⇌ L-threonine [periplasm]

1032. L-threonine reversible transport via proton symport, periplasmatic (THRt2rpp)
   H+ [periplasm] + L-threonine [periplasm] ⇌ H+ [cytosol] + L-threonine [cytosol]

1033. beta-glucuronidase reaction product export thiomethyl-sulphoxide-conjugate-acetaminophen, periplasmatic (THSACMPtepp)
   thiomethyl-sulphoxide-conjugate-acetaminophen [cytosol] → thiomethyl-sulphoxide-conjugate-acetaminophen [periplasm]

1034. thiomethyl-sulphoxide-conjugate-acetaminophen diffusion extracellular to periplasm (THSACMPtex)
   thiomethyl-sulphoxide-conjugate-acetaminophen [extracellular space] ⇌ thiomethyl-sulphoxide-conjugate-acetaminophen [periplasm]

1035. Thymidine diffusion extracellular to periplasm (THYMDtex)
   Thymidine [extracellular space] ⇌ Thymidine [periplasm]

1036. Thymidine Transport in via Proton Symport Reversible, periplasmatic (THMDt2rpp)
   H+ [periplasm] + Thymidine [periplasm] ⇌ H+ [cytosol] + Thymidine [cytosol]

1037. Thymidine Transport in via Sodium Symport, periplasmatic (THMDt4pp)
   Sodium [periplasm] + Thymidine [periplasm] → Sodium [cytosol] + Thymidine [cytosol]

1038. beta-glucuronidase reaction product export Tolfenamic Acid 1A, periplasmatic (TLF_A_1Atepp)
   Tolfenamic Acid 1A [cytosol] → Tolfenamic Acid 1A [periplasm]

1039. Tolfenamic Acid 1A diffusion extracellular to periplasm (TLF_A_1Atex)
   Tolfenamic Acid 1A [extracellular space] ⇌ Tolfenamic Acid 1A [periplasm]

1040. beta-glucuronidase reaction product export Tolfenamic Acid 1B, periplasmatic (TLF_A_1Btepp)
   Tolfenamic Acid 1B [cytosol] → Tolfenamic Acid 1B [periplasm]

1041. Tolfenamic Acid 1B diffusion extracellular to periplasm (TLF_A_1Btex)
   Tolfenamic Acid 1B [extracellular space] ⇌ Tolfenamic Acid 1B [periplasm]

1042. beta-glucuronidase reaction product export Tolfenamic Acid 1X, periplasmatic (TLF_A_1Xtepp)
   Tolfenamic Acid 1X [cytosol] → Tolfenamic Acid 1X [periplasm]

1043. Tolfenamic Acid 1X diffusion extracellular to periplasm (TLF_A_1Xtex)
   Tolfenamic Acid 1X [extracellular space] ⇌ Tolfenamic Acid 1X [periplasm]

1044. beta-glucuronidase reaction product export Tolfenamic Acid 2A, periplasmatic (TLF_A_2Atepp)
   Tolfenamic Acid 2A [cytosol] → Tolfenamic Acid 2A [periplasm]

1045. Tolfenamic Acid 2A diffusion extracellular to periplasm (TLF_A_2Atex)
   Tolfenamic Acid 2A [extracellular space] ⇌ Tolfenamic Acid 2A [periplasm]

1046. beta-glucuronidase reaction product export Tolfenamic Acid 2, periplasmatic (TLF_A_2tepp)
   Tolfenamic Acid 2 [cytosol] → Tolfenamic Acid 2 [periplasm]

1047. Tolfenamic Acid 2 diffusion extracellular to periplasm (TLF_A_2tex)
   Tolfenamic Acid 2 [extracellular space] ⇌ Tolfenamic Acid 2 [periplasm]

1048. beta-glucuronidase reaction product export Tolfenamic Acid 3, periplasmatic (TLF_A_3tepp)
   Tolfenamic Acid 3 [cytosol] → Tolfenamic Acid 3 [periplasm]

1049. Tolfenamic Acid 3 diffusion extracellular to periplasm (TLF_A_3tex)
   Tolfenamic Acid 3 [extracellular space] ⇌ Tolfenamic Acid 3 [periplasm]

1050. beta-glucuronidase reaction product export Tolfenamic Acid 4, periplasmatic (TLF_A_4tepp)
   Tolfenamic Acid 4 [cytosol] → Tolfenamic Acid 4 [periplasm]

1051. Tolfenamic Acid 4 diffusion extracellular to periplasm (TLF_A_4tex)
   Tolfenamic Acid 4 [extracellular space] ⇌ Tolfenamic Acid 4 [periplasm]

1052. N-(2-Hydroxymethyl-3-Chlorophenyl)-Anthranilic Acid  diffusion extracellular to periplasm (TLF_A_M1tex)
   N-(2-Hydroxymethyl-3-Chlorophenyl)-Anthranilic Acid [extracellular space] ⇌ N-(2-Hydroxymethyl-3-Chlorophenyl)-Anthranilic Acid [periplasm]

1053. Glucuronate transport in via proton symport N-(2-Hydroxymethyl-3-Chlorophenyl)-Anthranilic Acid, periplasmatic (TLF_A_M1t2pp)
   H+ [periplasm] + N-(2-Hydroxymethyl-3-Chlorophenyl)-Anthranilic Acid [periplasm] → H+ [cytosol] + N-(2-Hydroxymethyl-3-Chlorophenyl)-Anthranilic Acid [cytosol]

1054. N-(2-Hydroxymethyl-3-Chloro-4-Hydroxyphenyl)-Anthranilic Acid  diffusion extracellular to periplasm (TLF_A_M2tex)
   N-(2-Hydroxymethyl-3-Chloro-4-Hydroxyphenyl)-Anthranilic Acid [extracellular space] ⇌ N-(2-Hydroxymethyl-3-Chloro-4-Hydroxyphenyl)-Anthranilic Acid [periplasm]

1055. Glucuronate transport in via proton symport N-(2-Hydroxymethyl-3-Chloro-4-Hydroxyphenyl)-Anthranilic Acid, periplasmatic (TLF_A_M2t2pp)
   H+ [periplasm] + N-(2-Hydroxymethyl-3-Chloro-4-Hydroxyphenyl)-Anthranilic Acid [periplasm] → H+ [cytosol] + N-(2-Hydroxymethyl-3-Chloro-4-Hydroxyphenyl)-Anthranilic Acid [cytosol]

1056. N-(2-Formyl-3-Chlorophenyl) Anthranilic Acid  diffusion extracellular to periplasm (TLF_A_M3tex)
   N-(2-Formyl-3-Chlorophenyl) Anthranilic Acid [extracellular space] ⇌ N-(2-Formyl-3-Chlorophenyl) Anthranilic Acid [periplasm]

1057. Glucuronate transport in via proton symport N-(2-Formyl-3-Chlorophenyl) Anthranilic Acid, periplasmatic (TLF_A_M3t2pp)
   H+ [periplasm] + N-(2-Formyl-3-Chlorophenyl) Anthranilic Acid [periplasm] → H+ [cytosol] + N-(2-Formyl-3-Chlorophenyl) Anthranilic Acid [cytosol]

1058. Tolfenamic Acid M4A diffusion extracellular to periplasm (TLF_A_M4Atex)
   Tolfenamic Acid M4A [extracellular space] ⇌ Tolfenamic Acid M4A [periplasm]

1059. Glucuronate transport in via proton symport Tolfenamic Acid M4A, periplasmatic (TLF_A_M4At2pp)
   H+ [periplasm] + Tolfenamic Acid M4A [periplasm] → H+ [cytosol] + Tolfenamic Acid M4A [cytosol]

1060. N-(2-Methyl-3- Chloro-4-Hydroxyphenyl)-Anthranilic Acid  diffusion extracellular to periplasm (TLF_A_M4tex)
   N-(2-Methyl-3- Chloro-4-Hydroxyphenyl)-Anthranilic Acid [extracellular space] ⇌ N-(2-Methyl-3- Chloro-4-Hydroxyphenyl)-Anthranilic Acid [periplasm]

1061. Glucuronate transport in via proton symport N-(2-Methyl-3- Chloro-4-Hydroxyphenyl)-Anthranilic Acid, periplasmatic (TLF_A_M4t2pp)
   H+ [periplasm] + N-(2-Methyl-3- Chloro-4-Hydroxyphenyl)-Anthranilic Acid [periplasm] → H+ [cytosol] + N-(2-Methyl-3- Chloro-4-Hydroxyphenyl)-Anthranilic Acid [cytosol]

1062. Tolfenamic Acid M5A diffusion extracellular to periplasm (TLF_A_M5Atex)
   Tolfenamic Acid M5A [extracellular space] ⇌ Tolfenamic Acid M5A [periplasm]

1063. Glucuronate transport in via proton symport Tolfenamic Acid M5A, periplasmatic (TLF_A_M5At2pp)
   H+ [periplasm] + Tolfenamic Acid M5A [periplasm] → H+ [cytosol] + Tolfenamic Acid M5A [cytosol]

1064. Tolfenamic Acid M5B diffusion extracellular to periplasm (TLF_A_M5Btex)
   Tolfenamic Acid M5B [extracellular space] ⇌ Tolfenamic Acid M5B [periplasm]

1065. Glucuronate transport in via proton symport Tolfenamic Acid M5B, periplasmatic (TLF_A_M5Bt2pp)
   H+ [periplasm] + Tolfenamic Acid M5B [periplasm] → H+ [cytosol] + Tolfenamic Acid M5B [cytosol]

1066. N-(2-Methyl-3-Chloro-5-Hydroxyphenyl)-Anthranilic Acid  diffusion extracellular to periplasm (TLF_A_M5tex)
   N-(2-Methyl-3-Chloro-5-Hydroxyphenyl)-Anthranilic Acid [extracellular space] ⇌ N-(2-Methyl-3-Chloro-5-Hydroxyphenyl)-Anthranilic Acid [periplasm]

1067. Glucuronate transport in via proton symport N-(2-Methyl-3-Chloro-5-Hydroxyphenyl)-Anthranilic Acid, periplasmatic (TLF_A_M5t2pp)
   H+ [periplasm] + N-(2-Methyl-3-Chloro-5-Hydroxyphenyl)-Anthranilic Acid [periplasm] → H+ [cytosol] + N-(2-Methyl-3-Chloro-5-Hydroxyphenyl)-Anthranilic Acid [cytosol]

1068. beta-glucuronidase reaction product export N-(2-Methyl-3-Chloro-5-Hydroxyphenyl)-Anthranilic Acid, periplasmatic (TLF_A_M5tepp)
   N-(2-Methyl-3-Chloro-5-Hydroxyphenyl)-Anthranilic Acid [cytosol] → N-(2-Methyl-3-Chloro-5-Hydroxyphenyl)-Anthranilic Acid [periplasm]

1069. N-(2-Carboxy-3-Chlorophenyl)-Anthranilic Acid  diffusion extracellular to periplasm (TLF_A_M6tex)
   N-(2-Carboxy-3-Chlorophenyl)-Anthranilic Acid [extracellular space] ⇌ N-(2-Carboxy-3-Chlorophenyl)-Anthranilic Acid [periplasm]

1070. Glucuronate transport in via proton symport N-(2-Carboxy-3-Chlorophenyl)-Anthranilic Acid, periplasmatic (TLF_A_M6t2pp)
   H+ [periplasm] + N-(2-Carboxy-3-Chlorophenyl)-Anthranilic Acid [periplasm] → H+ [cytosol] + N-(2-Carboxy-3-Chlorophenyl)-Anthranilic Acid [cytosol]

1071. N-(2-Methyl-3-Chloro-4-Metoxyphenyl)-Anthranilic Acid  diffusion extracellular to periplasm (TLF_A_M9tex)
   N-(2-Methyl-3-Chloro-4-Metoxyphenyl)-Anthranilic Acid [extracellular space] ⇌ N-(2-Methyl-3-Chloro-4-Metoxyphenyl)-Anthranilic Acid [periplasm]

1072. Glucuronate transport in via proton symport N-(2-Methyl-3-Chloro-4-Metoxyphenyl)-Anthranilic Acid, periplasmatic (TLF_A_M9t2pp)
   H+ [periplasm] + N-(2-Methyl-3-Chloro-4-Metoxyphenyl)-Anthranilic Acid [periplasm] → H+ [cytosol] + N-(2-Methyl-3-Chloro-4-Metoxyphenyl)-Anthranilic Acid [cytosol]

1073. beta-glucuronidase reaction product export Tolfenamic Acid, periplasmatic (TLF_Atepp)
   Tolfenamic Acid [cytosol] → Tolfenamic Acid [periplasm]

1074. Tolfenamic Acid diffusion extracellular to periplasm (TLF_Atex)
   Tolfenamic Acid [extracellular space] ⇌ Tolfenamic Acid [periplasm]

1075. Telmisartan Glucuronide diffusion extracellular to periplasm (TLMS_GLCtex)
   Telmisartan Glucuronide [extracellular space] ⇌ Telmisartan Glucuronide [periplasm]

1076. Glucuronate transport in via proton symport Telmisartan Glucuronide, periplasmatic (TLMS_GLCt2pp)
   H+ [periplasm] + Telmisartan Glucuronide [periplasm] → H+ [cytosol] + Telmisartan Glucuronide [cytosol]

1077. beta-glucuronidase reaction product export Telmisartan, periplasmatic (TLMStepp)
   Telmisartan [cytosol] → Telmisartan [periplasm]

1078. Telmisartan diffusion extracellular to periplasm (TLMStex)
   Telmisartan [extracellular space] ⇌ Telmisartan [periplasm]

1079. beta-glucuronidase reaction product export thiomethyl-conjugate-acetaminophen, periplasmatic (TMACMPtepp)
   thiomethyl-conjugate-acetaminophen [cytosol] → thiomethyl-conjugate-acetaminophen [periplasm]

1080. thiomethyl-conjugate-acetaminophen diffusion extracellular to periplasm (TMACMPtex)
   thiomethyl-conjugate-acetaminophen [extracellular space] ⇌ thiomethyl-conjugate-acetaminophen [periplasm]

1081. Trimethylamine N-oxide diffusion extracellular to periplasm (TMAOtex)
   Trimethylamine N-oxide [extracellular space] ⇌ Trimethylamine N-oxide [periplasm]

1082. trimethylamine diffusion extracellular to periplasm (TMAtex)
   trimethylamine [extracellular space] ⇌ trimethylamine [periplasm]

1083. Tolcapone N-Acetyl Amino Glucuronide diffusion extracellular to periplasm (TOLCP_AC_GLCtex)
   Tolcapone N-Acetyl Amino Glucuronide [extracellular space] ⇌ Tolcapone N-Acetyl Amino Glucuronide [periplasm]

1084. Glucuronate transport in via proton symport Tolcapone N-Acetyl Amino Glucuronide, periplasmatic (TOLCP_AC_GLCt2pp)
   H+ [periplasm] + Tolcapone N-Acetyl Amino Glucuronide [periplasm] → H+ [cytosol] + Tolcapone N-Acetyl Amino Glucuronide [cytosol]

1085. beta-glucuronidase reaction product export Tolcapone N-Acetyl Amino Metabolite, periplasmatic (TOLCP_ACtepp)
   Tolcapone N-Acetyl Amino Metabolite [cytosol] → Tolcapone N-Acetyl Amino Metabolite [periplasm]

1086. Tolcapone N-Acetyl Amino Metabolite diffusion extracellular to periplasm (TOLCP_ACtex)
   Tolcapone N-Acetyl Amino Metabolite [extracellular space] ⇌ Tolcapone N-Acetyl Amino Metabolite [periplasm]

1087. Tolcapone Amine Glucuronide diffusion extracellular to periplasm (TOLCP_AM_GLCtex)
   Tolcapone Amine Glucuronide [extracellular space] ⇌ Tolcapone Amine Glucuronide [periplasm]

1088. Glucuronate transport in via proton symport Tolcapone Amine Glucuronide, periplasmatic (TOLCP_AM_GLCt2pp)
   H+ [periplasm] + Tolcapone Amine Glucuronide [periplasm] → H+ [cytosol] + Tolcapone Amine Glucuronide [cytosol]

1089. beta-glucuronidase reaction product export Tolcapone Amine Derivative, periplasmatic (TOLCP_AMtepp)
   Tolcapone Amine Derivative [cytosol] → Tolcapone Amine Derivative [periplasm]

1090. Tolcapone Amine Derivative diffusion extracellular to periplasm (TOLCP_AMtex)
   Tolcapone Amine Derivative [extracellular space] ⇌ Tolcapone Amine Derivative [periplasm]

1091. Tolcapone 3-Beta-D-Glucuronide diffusion extracellular to periplasm (TOLCP_GLCtex)
   Tolcapone 3-Beta-D-Glucuronide [extracellular space] ⇌ Tolcapone 3-Beta-D-Glucuronide [periplasm]

1092. Glucuronate transport in via proton symport Tolcapone 3-Beta-D-Glucuronide, periplasmatic (TOLCP_GLCt2pp)
   H+ [periplasm] + Tolcapone 3-Beta-D-Glucuronide [periplasm] → H+ [cytosol] + Tolcapone 3-Beta-D-Glucuronide [cytosol]

1093. beta-glucuronidase reaction product export Tolcapone?Ñ?è, periplasmatic (TOLCPtepp)
   Tolcapone [cytosol] → Tolcapone [periplasm]

1094. Tolcapone?Ñ?è diffusion extracellular to periplasm (TOLCPtex)
   Tolcapone [extracellular space] ⇌ Tolcapone [periplasm]

1095. beta-glucuronidase reaction product export Tempol Hydroxylamine, periplasmatic (TPNOHtepp)
   Tempol Hydroxylamine [cytosol] → Tempol Hydroxylamine [periplasm]

1096. Tempol Hydroxylamine diffusion extracellular to periplasm (TPNOHtex)
   Tempol Hydroxylamine [extracellular space] ⇌ Tempol Hydroxylamine [periplasm]

1097. Tempol 1-O-Glucuronide And 4-O-Glucoside diffusion extracellular to periplasm (TPNO_1GLC_4Gtex)
   Tempol 1-O-Glucuronide And 4-O-Glucoside [extracellular space] ⇌ Tempol 1-O-Glucuronide And 4-O-Glucoside [periplasm]

1098. Glucuronate transport in via proton symport Tempol 1-O-Glucuronide And 4-O-Glucoside, periplasmatic (TPNO_1GLC_4Gt2pp)
   H+ [periplasm] + Tempol 1-O-Glucuronide And 4-O-Glucoside [periplasm] → H+ [cytosol] + Tempol 1-O-Glucuronide And 4-O-Glucoside [cytosol]

1099. Tempol 4-O-Glucuronide diffusion extracellular to periplasm (TPNO_4GLCtex)
   Tempol 4-O-Glucuronide [extracellular space] ⇌ Tempol 4-O-Glucuronide [periplasm]

1100. Glucuronate transport in via proton symport Tempol 4-O-Glucuronide, periplasmatic (TPNO_4GLCt2pp)
   H+ [periplasm] + Tempol 4-O-Glucuronide [periplasm] → H+ [cytosol] + Tempol 4-O-Glucuronide [cytosol]

1101. beta-glucuronidase reaction product export Tempol 4-O-Glucoside, periplasmatic (TPNO_4Gtepp)
   Tempol 4-O-Glucoside [cytosol] → Tempol 4-O-Glucoside [periplasm]

1102. Tempol 4-O-Glucoside diffusion extracellular to periplasm (TPNO_4Gtex)
   Tempol 4-O-Glucoside [extracellular space] ⇌ Tempol 4-O-Glucoside [periplasm]

1103. Trehalose diffusion extracellular to periplasm (TREtex)
   Trehalose [extracellular space] ⇌ Trehalose [periplasm]

1104. trehalose transport via PEP:Pyr PTS, periplasmatic (TREptspp), EC 2.7.1.69
   Phosphoenolpyruvate [cytosol] + Trehalose [periplasm] → Pyruvate [cytosol] + alpha,alpha-Trehalose 6-phosphate [cytosol]

1105. L-tryptophan diffusion extracellular to periplasm (TRP_Ltex)
   L-tryptophan [extracellular space] ⇌ L-tryptophan [periplasm]

1106. L-tryptophan reversible transport via proton symport, periplasmatic (TRPt2rpp)
   H+ [periplasm] + L-tryptophan [periplasm] ⇌ H+ [cytosol] + L-tryptophan [cytosol]

1107. thiomethyl-sulphoxide-acetaminophen-glucuronide diffusion extracellular to periplasm (TSACMGLUCtex)
   thiomethyl-sulphoxide-acetaminophen-glucuronide [extracellular space] ⇌ thiomethyl-sulphoxide-acetaminophen-glucuronide [periplasm]

1108. Glucuronate transport in via proton symport thiomethyl-sulphoxide-acetaminophen-glucuronide, periplasmatic (TSACMGLUCt2pp)
   H+ [periplasm] + thiomethyl-sulphoxide-acetaminophen-glucuronide [periplasm] → H+ [cytosol] + thiomethyl-sulphoxide-acetaminophen-glucuronide [cytosol]

1109. thiosulfate(2-) diffusion extracellular to periplasm (TSULtex)
   thiosulfate(2-) [extracellular space] ⇌ thiosulfate(2-) [periplasm]

1110. thiosulfate transport via ABC system, periplasmatic (TSULabcpp), EC 3.6.3.25
   ATP [cytosol] + H2O [cytosol] + thiosulfate(2-) [periplasm] → ADP [cytosol] + H+ [cytosol] + phosphate [cytosol] + thiosulfate(2-) [cytosol]

1111. tetradecanoate (n-C14:0) diffusion extracellular to periplasm (TTDCAtex)
   tetradecanoate (n-C14:0) [extracellular space] ⇌ tetradecanoate (n-C14:0) [periplasm]

1112. Tetradecanoate transport via proton symport, periplasmatic (TTDCAt2pp)
   H+ [periplasm] + tetradecanoate (n-C14:0) [periplasm] → H+ [cytosol] + tetradecanoate (n-C14:0) [cytosol]

1113. L-tyrosine diffusion extracellular to periplasm (TYR_Ltex)
   L-tyrosine [extracellular space] ⇌ L-tyrosine [periplasm]

1114. L-tyrosine reversible transport via proton symport, periplasmatic (TYRt2rpp)
   H+ [periplasm] + L-tyrosine [periplasm] ⇌ H+ [cytosol] + L-tyrosine [cytosol]

1115. uracil diffusion extracellular to periplasm (URAtex)
   uracil [extracellular space] ⇌ uracil [periplasm]

1116. uracil transport in via proton symport, periplasmatic (URAt2pp)
   H+ [periplasm] + uracil [periplasm] → H+ [cytosol] + uracil [cytosol]

1117. Uridine diffusion extracellular to periplasm (URItex)
   Uridine [extracellular space] ⇌ Uridine [periplasm]

1118. Uridine Transport in via Proton Symport Reversible, periplasmatic (URIt2rpp)
   H+ [periplasm] + Uridine [periplasm] ⇌ H+ [cytosol] + Uridine [cytosol]

1119. Uridine Transport in via Sodium Symport, periplasmatic (URIt4pp)
   Sodium [periplasm] + Uridine [periplasm] → Sodium [cytosol] + Uridine [cytosol]

1120. L-valine diffusion extracellular to periplasm (VAL_Ltex)
   L-valine [extracellular space] ⇌ L-valine [periplasm]

1121. L-valine transport via ABC system, periplasmatic (VALabcpp)
   ATP [cytosol] + H2O [cytosol] + L-valine [periplasm] → ADP [cytosol] + H+ [cytosol] + phosphate [cytosol] + L-valine [cytosol]

1122. L-valine reversible transport via proton symport, periplasmatic (VALt2rpp)
   H+ [periplasm] + L-valine [periplasm] ⇌ H+ [cytosol] + L-valine [cytosol]

1123. Xanthine diffusion extracellular to periplasm (XANtex)
   Xanthine [extracellular space] ⇌ Xanthine [periplasm]

1124. xanthine transport in via proton symport, periplasmatic (XANt2pp)
   H+ [periplasm] + Xanthine [periplasm] → H+ [cytosol] + Xanthine [cytosol]

1125. aldehydo-D-xylose diffusion extracellular to periplasm (XYL_Dtex)
   aldehydo-D-xylose [extracellular space] ⇌ aldehydo-D-xylose [periplasm]

1126. D-xylose transport via ABC system, periplasmatic (XYLabcpp)
   ATP [cytosol] + H2O [cytosol] + aldehydo-D-xylose [periplasm] → ADP [cytosol] + H+ [cytosol] + phosphate [cytosol] + aldehydo-D-xylose [cytosol]

1127. D-Xylose Reversible Transport, periplasmatic (XYLtpp)
   aldehydo-D-xylose [periplasm] ⇌ aldehydo-D-xylose [cytosol]

1128. Zinc diffusion extracellular to periplasm (ZN2tex)
   Zinc [extracellular space] ⇌ Zinc [periplasm]

1129. zinc transport via ABC system, periplasmatic (ZNabcpp), EC 3.6.3.5
   ATP [cytosol] + H2O [cytosol] + Zinc [periplasm] → ADP [cytosol] + H+ [cytosol] + phosphate [cytosol] + Zinc [cytosol]